De Novo Triacylglycerol Biosynthesis TG(18:0/16:1(9Z)/24:1(15Z)) (SMP0152308)

Organism: Bos taurus
Category: Metabolite Pathway / Metabolic
Propagated by homology from SMP0018430

Description
A triglyceride (TG, triacylglycerol, TAG, or triacylglyceride) is an ester derived from glycerol and three fatty acids. Triglycerides are the main constituents of body fat in humans and other animals, as well as vegetable fat. They are also present in the blood to enable the bidirectional transference of adipose fat and blood glucose from the liver, and are a major component of human skin oils. (Wikipedia) De novo biosynthesis of triglycerides is also known as the phosphatidic acid pathway, and it is mainly associated with the liver and adipose tissue. All membrane-localized enzymes are coloured dark green in the image. First, dihydroxyacetone phosphate (or glycerone phosphate) from glycolysis is used by the cytosolic enzyme glycerol-3-phosphate dehydrogenase [NAD(+)] to synthesize sn-glycerol 3-phosphate. Second, the mitochondrial outer membrane enzyme glycerol-3-phosphate acyltransferase esterifies an acyl-group to the sn-1 position of sn-glycerol 3-phosphate to form 1-acyl-sn-glycerol 3-phosphate (lysophosphatidic acid or LPA). The next three steps are localized to the endoplasmic reticulum membrane. The enzyme 1-acyl-sn-glycerol-3-phosphate acyltransferase converts LPA into phosphatidic acid (1,2-diacyl-sn-glycerol 3-phosphate) by esterifying an acyl-group to the sn-2 position of the glycerol backbone. Next, magnesium-dependent phosphatidate phosphatase catalyzes the conversion of phosphatidic acid into diacylglycerol. Last, the enzyme diacylglycerol O-acyltransferase synthesizes triacylglycerol from diacylglycerol and a fatty acyl-CoA.

Reactions among these elements
1. Dihydroxyacetone phosphate + NADH => Glycerol 3-phosphate + NAD; enzyme: Glycerol-3-phosphate dehydrogenase [NAD(+)], cytoplasmic (GPD1)
2. Stearoyl-CoA + Glycerol 3-phosphate => Coenzyme A + LysoPA(18:0/0:0); enzyme: Glycerol-3-phosphate acyltransferase (GNPAT), glycerol-3-phosphate acyltransferase
3. LysoPA(18:0/0:0) + Palmitoleyl-CoA => Coenzyme A + PA(18:0/16:1(9Z)); enzyme: 1-Acyl-sn-glycerol-3-phosphate acyltransferase
4. PA(18:0/16:1(9Z)) + Water => DG(18:0/16:1(9Z)/0:0) + Phosphate; enzyme: Phosphatidate phosphatase
5. DG(18:0/16:1(9Z)/0:0) + Nervonoyl-CoA => TG(18:0/16:1(9Z)/24:1(15Z)) + Coenzyme A; enzyme: Diacylglycerol O-acyltransferase

Proteins
Glycerol-3-phosphate dehydrogenase [NAD(+)], cytoplasmic (GPD1, Q5EA88)

Metabolites
Coenzyme A; DG(18:0/16:1(9Z)/0:0); Dihydroxyacetone phosphate; Glycerol 3-phosphate; Hydrogen Ion; LysoPA(18:0/0:0); NAD; NADH; Nervonoyl-CoA; PA(18:0/16:1(9Z)); Palmitoleyl-CoA; Phosphate; Stearoyl-CoA; TG(18:0/16:1(9Z)/24:1(15Z)); Water

References
PMID 16305752, PMID 16276094, PMID 11860120, PMID 19393038, PMID 11827942, PMID 12077321